Transport [m, mm] in Saccharomyces cerevisiae S288C
Subsystem of Model Exported from COBRA Toolbox (hongzhonglu/yeast_GEM_multi_omics_analysis), a genome-scale metabolic model of Saccharomyces cerevisiae S288C. It holds 6 reactions and 3 genes.

- H+ (s_0799) <=> H+ (s_3094) in the cytoplasm. H+ transport, mitochondrion-mitochondrial membrane, no gene assigned.
- glycerol 3-phosphate (s_0770) <=> glycerol 3-phosphate (s_3218) in the cytoplasm. glycerol 3-phosphate transport, mitochondrion-mitochondrial membrane, no gene assigned.
- CMP (s_0528) <=> CMP (s_3219) in the cytoplasm. CMP transport, mitochondrion-mitochondrial membrane, encoded by RIM2.
- CTP (s_0541) <=> CTP (s_3093) in the cytoplasm. CTP transport, mitochondrion-mitochondrial membrane, encoded by RIM2.
- phosphate (s_1326) <=> phosphate (s_3228) in the cytoplasm. phosphate transport, mitochondrion-mitochondrial membrane, encoded by PIC2 or MIR1.
- diphosphate (s_0636) <=> diphosphate (s_3095) in the cytoplasm. diphosphate transport, mitochondrion-mitochondrial membrane, no gene assigned.

Genes: RIM2, PIC2, MIR1